pcYeast (hongzhonglu/Unified_Yeast_GEMs_Database): Reactions with no subsystem (part 18 of 154)
Organism: Saccharomyces cerevisiae S288C
16594 reactions and 677 genes.

1775. degradation of YDR127W Peptide (YDR127W_subunit_degradation)
   2064 H2O + 2064 ATP + YDR127W_subunit => 2064 H+ + 2064 phosphate + 110 L-glutamate + 31 L-methionine + 113 L-alanine + 44 L-glutamine + 2064 ADP + 81 L-aspartate + 113 L-glycine + 53 L-arginine + 71 L-asparagine + 116 L-serine + 23 L-cysteine + 38 L-histidine + 106 L-isoleucine + 69 L-proline + 108 L-threonine + 17 L-tryptophan + 45 L-tyrosine + 146 L-leucine + 112 L-lysine + 61 L-phenylalanine + 131 L-valine  (cytoplasm)
   Genes: Proteasome

1776. YDR127W Misfolding degradation (YDR127W_degradation_misfolding_cytoplasm)
   YDR127W_misfolding => YDR127W_subunit  (cytoplasm)

1777. biosynthesis of YDR135C Peptide (YDR135C_translation)
   6135 H2O + 3103 ATP + 3032 GTP + 30 Ala-tRNA(GCA) + 23 Ala-tRNA(GCC) + 13 Ala-tRNA(GCG) + 33 Ala-tRNA(GCU) + 33 Arg-tRNA(AGA) + 11 Arg-tRNA(CGU) + 34 Asn-tRNA(AAC) + 52 Asn-tRNA(AAU) + 21 Asp-tRNA(GAC) + 44 Asp-tRNA(GAU) + 39 Gln-tRNA(CAA) + 17 Gln-tRNA(CAG) + 51 Glu-tRNA(GAA) + 27 Glu-tRNA(GAG) + 16 Gly-tRNA(GGC) + 7 Gly-tRNA(GGG) + 40 Gly-tRNA(GGU) + 13 His-tRNA(CAC) + 16 His-tRNA(CAU) + 30 Ile-tRNA(AUA) + 33 Ile-tRNA(AUC) + 61 Ile-tRNA(AUU) + 30 Leu-tRNA(CUA) + 7 Leu-tRNA(CUC) + 15 Leu-tRNA(CUG) + 22 Leu-tRNA(CUU) + 68 Leu-tRNA(UUA) + 42 Leu-tRNA(UUG) + 59 Lys-tRNA(AAA) + 29 Lys-tRNA(AAG) + Met1-tRNA(AUG1) + 33 Met2-tRNA(AUG) + 33 Phe-tRNA(UUC) + 45 Phe-tRNA(UUU) + 22 Pro-tRNA(CCA) + 4 Pro-tRNA(CCC) + 11 Pro-tRNA(CCU) + 12 Ser-tRNA(AGC) + 27 Ser-tRNA(UCA) + 15 Ser-tRNA(UCC) + 4 Ser-tRNA(UCG) + 40 Ser-tRNA(UCU) + 27 Thr-tRNA(ACA) + 14 Thr-tRNA(ACC) + 26 Thr-tRNA(ACU) + 24 Trp-tRNA(UGG) + 19 Tyr-tRNA(UAC) + 34 Tyr-tRNA(UAU) + 18 Val-tRNA(GUA) + 11 Val-tRNA(GUC) + 21 Val-tRNA(GUG) + 49 Val-tRNA(GUU) + 19 Arg-tRNA(AGG) + 2 Arg-tRNA(CGC) + 2 Arg-tRNA(CGG) + 9 Cys-tRNA(UGC) + 11 Cys-tRNA(UGU) + 21 Gly-tRNA(GGA) + 7 Pro-tRNA(CCG) + 18 Ser-tRNA(AGU) + 19 Thr-tRNA(ACG) + Arg-tRNA(CGA) => 6135 H+ + 6135 phosphate + 3103 ADP + 3032 GDP + 59 tRNA(AAA) + 34 tRNA(AAC) + 29 tRNA(AAG) + 52 tRNA(AAU) + 27 tRNA(ACA) + 14 tRNA(ACC) + 26 tRNA(ACU) + 33 tRNA(AGA) + 12 tRNA(AGC) + 30 tRNA(AUA) + 33 tRNA(AUC) + 33 tRNA(AUG) + tRNA(AUG1) + 61 tRNA(AUU) + 39 tRNA(CAA) + 13 tRNA(CAC) + 17 tRNA(CAG) + 16 tRNA(CAU) + 22 tRNA(CCA) + 4 tRNA(CCC) + 11 tRNA(CCU) + 11 tRNA(CGU) + 30 tRNA(CUA) + 7 tRNA(CUC) + 15 tRNA(CUG) + 22 tRNA(CUU) + 51 tRNA(GAA) + 21 tRNA(GAC) + 27 tRNA(GAG) + 44 tRNA(GAU) + 30 tRNA(GCA) + 23 tRNA(GCC) + 13 tRNA(GCG) + 33 tRNA(GCU) + 16 tRNA(GGC) + 7 tRNA(GGG) + 40 tRNA(GGU) + 18 tRNA(GUA) + 11 tRNA(GUC) + 21 tRNA(GUG) + 49 tRNA(GUU) + 19 tRNA(UAC) + 34 tRNA(UAU) + 27 tRNA(UCA) + 15 tRNA(UCC) + 4 tRNA(UCG) + 40 tRNA(UCU) + 24 tRNA(UGG) + 68 tRNA(UUA) + 33 tRNA(UUC) + 42 tRNA(UUG) + 45 tRNA(UUU) + 19 tRNA(ACG) + 19 tRNA(AGG) + 18 tRNA(AGU) + 7 tRNA(CCG) + 2 tRNA(CGC) + 2 tRNA(CGG) + 21 tRNA(GGA) + 9 tRNA(UGC) + 11 tRNA(UGU) + tRNA(CGA) + YDR135C_peptide  (cytoplasm)
   Genes: Ribosome

1778. biosynthesis of YDR147W Peptide (YDR147W_translation)
   3112 H2O + 2042 ATP + 1070 GTP + 5 Ala-tRNA(GCA) + 3 Ala-tRNA(GCC) + 2 Ala-tRNA(GCG) + 6 Ala-tRNA(GCU) + 5 Arg-tRNA(AGA) + Arg-tRNA(CGU) + 6 Asn-tRNA(AAC) + 28 Asn-tRNA(AAU) + 14 Asp-tRNA(GAC) + 28 Asp-tRNA(GAU) + 13 Gln-tRNA(CAA) + 4 Gln-tRNA(CAG) + 21 Glu-tRNA(GAA) + 13 Glu-tRNA(GAG) + 6 Gly-tRNA(GGC) + 3 Gly-tRNA(GGG) + 7 Gly-tRNA(GGU) + 6 His-tRNA(CAC) + 8 His-tRNA(CAU) + 11 Ile-tRNA(AUA) + 10 Ile-tRNA(AUC) + 17 Ile-tRNA(AUU) + 6 Leu-tRNA(CUA) + Leu-tRNA(CUC) + 4 Leu-tRNA(CUG) + 8 Leu-tRNA(CUU) + 24 Leu-tRNA(UUA) + 12 Leu-tRNA(UUG) + 31 Lys-tRNA(AAA) + 14 Lys-tRNA(AAG) + Met1-tRNA(AUG1) + 11 Met2-tRNA(AUG) + 5 Phe-tRNA(UUC) + 19 Phe-tRNA(UUU) + 10 Pro-tRNA(CCA) + 5 Pro-tRNA(CCC) + 4 Pro-tRNA(CCU) + 6 Ser-tRNA(AGC) + 13 Ser-tRNA(UCA) + 2 Ser-tRNA(UCC) + 4 Ser-tRNA(UCG) + 15 Ser-tRNA(UCU) + 12 Thr-tRNA(ACA) + 4 Thr-tRNA(ACC) + 8 Thr-tRNA(ACU) + 12 Trp-tRNA(UGG) + 8 Tyr-tRNA(UAC) + 12 Tyr-tRNA(UAU) + 5 Val-tRNA(GUA) + 4 Val-tRNA(GUC) + 4 Val-tRNA(GUG) + 9 Val-tRNA(GUU) + 6 Arg-tRNA(AGG) + 2 Arg-tRNA(CGC) + Arg-tRNA(CGG) + 5 Cys-tRNA(UGC) + 6 Cys-tRNA(UGU) + 8 Gly-tRNA(GGA) + 2 Pro-tRNA(CCG) + 7 Ser-tRNA(AGU) + 5 Thr-tRNA(ACG) + 2 Arg-tRNA(CGA) => 3112 H+ + 3112 phosphate + 2042 ADP + 1070 GDP + 31 tRNA(AAA) + 6 tRNA(AAC) + 14 tRNA(AAG) + 28 tRNA(AAU) + 12 tRNA(ACA) + 4 tRNA(ACC) + 8 tRNA(ACU) + 5 tRNA(AGA) + 6 tRNA(AGC) + 11 tRNA(AUA) + 10 tRNA(AUC) + 11 tRNA(AUG) + tRNA(AUG1) + 17 tRNA(AUU) + 13 tRNA(CAA) + 6 tRNA(CAC) + 4 tRNA(CAG) + 8 tRNA(CAU) + 10 tRNA(CCA) + 5 tRNA(CCC) + 4 tRNA(CCU) + tRNA(CGU) + 6 tRNA(CUA) + tRNA(CUC) + 4 tRNA(CUG) + 8 tRNA(CUU) + 21 tRNA(GAA) + 14 tRNA(GAC) + 13 tRNA(GAG) + 28 tRNA(GAU) + 5 tRNA(GCA) + 3 tRNA(GCC) + 2 tRNA(GCG) + 6 tRNA(GCU) + 6 tRNA(GGC) + 3 tRNA(GGG) + 7 tRNA(GGU) + 5 tRNA(GUA) + 4 tRNA(GUC) + 4 tRNA(GUG) + 9 tRNA(GUU) + 8 tRNA(UAC) + 12 tRNA(UAU) + 13 tRNA(UCA) + 2 tRNA(UCC) + 4 tRNA(UCG) + 15 tRNA(UCU) + 12 tRNA(UGG) + 24 tRNA(UUA) + 5 tRNA(UUC) + 12 tRNA(UUG) + 19 tRNA(UUU) + 5 tRNA(ACG) + 6 tRNA(AGG) + 7 tRNA(AGU) + 2 tRNA(CCG) + 2 tRNA(CGC) + tRNA(CGG) + 8 tRNA(GGA) + 5 tRNA(UGC) + 6 tRNA(UGU) + 2 tRNA(CGA) + YDR147W_peptide  (cytoplasm)
   Genes: Ribosome

1779. YDR147W folding (YDR147W_folding_cytoplasm)
   YDR147W_peptide => YDR147W_folding  (cytoplasm)

1780. YDR147W Misfolding (YDR147W_misfolding_cytoplasm)
   YDR147W_folding => YDR147W_misfolding  (cytoplasm)

1781. YDR147W refolding (YDR147W_refolding_cytoplasm)
   YDR147W_misfolding => YDR147W_folding  (cytoplasm)

1782. YDR147W complex formation from its foldings (YDR147W_complex_formation_cytoplasm)
   YDR147W_folding => YDR147W_complex  (cytoplasm)

1783. YDR147W complex degradation_cytoplasm (YDR147W_complex_degradation_cytoplasm)
   YDR147W_complex => YDR147W_subunit  (cytoplasm)

1784. degradation of YDR147W Peptide (YDR147W_subunit_degradation)
   694 H2O + 694 ATP + YDR147W_subunit => 694 H+ + 694 phosphate + 34 L-glutamate + 12 L-methionine + 16 L-alanine + 17 L-glutamine + 694 ADP + 42 L-aspartate + 24 L-glycine + 17 L-arginine + 34 L-asparagine + 47 L-serine + 11 L-cysteine + 14 L-histidine + 38 L-isoleucine + 21 L-proline + 29 L-threonine + 12 L-tryptophan + 20 L-tyrosine + 55 L-leucine + 45 L-lysine + 24 L-phenylalanine + 22 L-valine  (cytoplasm)
   Genes: Proteasome

1785. YDR147W Misfolding degradation (YDR147W_degradation_misfolding_cytoplasm)
   YDR147W_misfolding => YDR147W_subunit  (cytoplasm)

1786. biosynthesis of YDR173C Peptide (YDR173C_translation)
   1481 H2O + 769 ATP + 712 GTP + 5 Ala-tRNA(GCA) + 3 Ala-tRNA(GCC) + 2 Ala-tRNA(GCG) + 5 Ala-tRNA(GCU) + 9 Arg-tRNA(AGA) + Arg-tRNA(CGU) + 4 Asn-tRNA(AAC) + 12 Asn-tRNA(AAU) + 9 Asp-tRNA(GAC) + 34 Asp-tRNA(GAU) + 5 Gln-tRNA(CAA) + 4 Gln-tRNA(CAG) + 20 Glu-tRNA(GAA) + 8 Glu-tRNA(GAG) + 4 Gly-tRNA(GGC) + 2 Gly-tRNA(GGG) + 6 Gly-tRNA(GGU) + His-tRNA(CAC) + 4 His-tRNA(CAU) + 12 Ile-tRNA(AUA) + 3 Ile-tRNA(AUC) + 4 Ile-tRNA(AUU) + 7 Leu-tRNA(CUA) + 3 Leu-tRNA(CUC) + 5 Leu-tRNA(CUG) + 8 Leu-tRNA(CUU) + 5 Leu-tRNA(UUA) + 13 Leu-tRNA(UUG) + 18 Lys-tRNA(AAA) + 10 Lys-tRNA(AAG) + Met1-tRNA(AUG1) + 8 Met2-tRNA(AUG) + 3 Phe-tRNA(UUC) + 11 Phe-tRNA(UUU) + Pro-tRNA(CCA) + 3 Pro-tRNA(CCC) + 3 Pro-tRNA(CCU) + 2 Ser-tRNA(AGC) + 7 Ser-tRNA(UCA) + 3 Ser-tRNA(UCC) + 4 Ser-tRNA(UCG) + 7 Ser-tRNA(UCU) + 3 Thr-tRNA(ACA) + 2 Thr-tRNA(ACC) + 6 Thr-tRNA(ACU) + 2 Trp-tRNA(UGG) + 4 Tyr-tRNA(UAC) + 10 Tyr-tRNA(UAU) + 2 Val-tRNA(GUA) + 2 Val-tRNA(GUC) + 4 Val-tRNA(GUG) + 6 Val-tRNA(GUU) + 2 Arg-tRNA(AGG) + Arg-tRNA(CGG) + Cys-tRNA(UGC) + Cys-tRNA(UGU) + 9 Gly-tRNA(GGA) + 4 Pro-tRNA(CCG) + 9 Ser-tRNA(AGU) + 5 Thr-tRNA(ACG) + 3 Arg-tRNA(CGA) => 1481 H+ + 1481 phosphate + 769 ADP + 712 GDP + 18 tRNA(AAA) + 4 tRNA(AAC) + 10 tRNA(AAG) + 12 tRNA(AAU) + 3 tRNA(ACA) + 2 tRNA(ACC) + 6 tRNA(ACU) + 9 tRNA(AGA) + 2 tRNA(AGC) + 12 tRNA(AUA) + 3 tRNA(AUC) + 8 tRNA(AUG) + tRNA(AUG1) + 4 tRNA(AUU) + 5 tRNA(CAA) + tRNA(CAC) + 4 tRNA(CAG) + 4 tRNA(CAU) + tRNA(CCA) + 3 tRNA(CCC) + 3 tRNA(CCU) + tRNA(CGU) + 7 tRNA(CUA) + 3 tRNA(CUC) + 5 tRNA(CUG) + 8 tRNA(CUU) + 20 tRNA(GAA) + 9 tRNA(GAC) + 8 tRNA(GAG) + 34 tRNA(GAU) + 5 tRNA(GCA) + 3 tRNA(GCC) + 2 tRNA(GCG) + 5 tRNA(GCU) + 4 tRNA(GGC) + 2 tRNA(GGG) + 6 tRNA(GGU) + 2 tRNA(GUA) + 2 tRNA(GUC) + 4 tRNA(GUG) + 6 tRNA(GUU) + 4 tRNA(UAC) + 10 tRNA(UAU) + 7 tRNA(UCA) + 3 tRNA(UCC) + 4 tRNA(UCG) + 7 tRNA(UCU) + 2 tRNA(UGG) + 5 tRNA(UUA) + 3 tRNA(UUC) + 13 tRNA(UUG) + 11 tRNA(UUU) + 5 tRNA(ACG) + 2 tRNA(AGG) + 9 tRNA(AGU) + 4 tRNA(CCG) + tRNA(CGG) + 9 tRNA(GGA) + tRNA(UGC) + tRNA(UGU) + 3 tRNA(CGA) + YDR173C_peptide  (cytoplasm)
   Genes: Ribosome

1787. biosynthesis of YDR204W Peptide (YDR204W_translation)
   1352 H2O + 680 ATP + 672 GTP + 11 Ala-tRNA(GCA) + 6 Ala-tRNA(GCC) + 4 Ala-tRNA(GCG) + 8 Ala-tRNA(GCU) + 7 Arg-tRNA(AGA) + 7 Arg-tRNA(CGU) + 9 Asn-tRNA(AAC) + 6 Asn-tRNA(AAU) + 4 Asp-tRNA(GAC) + 8 Asp-tRNA(GAU) + 7 Gln-tRNA(CAA) + Gln-tRNA(CAG) + 10 Glu-tRNA(GAA) + 14 Glu-tRNA(GAG) + 3 Gly-tRNA(GGC) + 4 Gly-tRNA(GGG) + 9 Gly-tRNA(GGU) + 2 His-tRNA(CAC) + 7 His-tRNA(CAU) + 6 Ile-tRNA(AUA) + 7 Ile-tRNA(AUC) + 9 Ile-tRNA(AUU) + 4 Leu-tRNA(CUA) + 3 Leu-tRNA(CUC) + 6 Leu-tRNA(CUG) + 4 Leu-tRNA(CUU) + 11 Leu-tRNA(UUA) + 15 Leu-tRNA(UUG) + 12 Lys-tRNA(AAA) + 12 Lys-tRNA(AAG) + Met1-tRNA(AUG1) + 10 Met2-tRNA(AUG) + 3 Phe-tRNA(UUC) + 6 Phe-tRNA(UUU) + 6 Pro-tRNA(CCA) + 2 Pro-tRNA(CCC) + 9 Pro-tRNA(CCU) + Ser-tRNA(AGC) + 4 Ser-tRNA(UCA) + 2 Ser-tRNA(UCC) + 3 Ser-tRNA(UCU) + 7 Thr-tRNA(ACA) + 4 Thr-tRNA(ACC) + 6 Thr-tRNA(ACU) + 4 Trp-tRNA(UGG) + 5 Tyr-tRNA(UAC) + 10 Tyr-tRNA(UAU) + 2 Val-tRNA(GUA) + 4 Val-tRNA(GUC) + 3 Val-tRNA(GUG) + 4 Val-tRNA(GUU) + 9 Arg-tRNA(AGG) + Arg-tRNA(CGC) + 3 Arg-tRNA(CGG) + 3 Cys-tRNA(UGC) + 3 Pro-tRNA(CCG) + Ser-tRNA(AGU) + 2 Thr-tRNA(ACG) + Arg-tRNA(CGA) => 1352 H+ + 1352 phosphate + 680 ADP + 672 GDP + 12 tRNA(AAA) + 9 tRNA(AAC) + 12 tRNA(AAG) + 6 tRNA(AAU) + 7 tRNA(ACA) + 4 tRNA(ACC) + 6 tRNA(ACU) + 7 tRNA(AGA) + tRNA(AGC) + 6 tRNA(AUA) + 7 tRNA(AUC) + 10 tRNA(AUG) + tRNA(AUG1) + 9 tRNA(AUU) + 7 tRNA(CAA) + 2 tRNA(CAC) + tRNA(CAG) + 7 tRNA(CAU) + 6 tRNA(CCA) + 2 tRNA(CCC) + 9 tRNA(CCU) + 7 tRNA(CGU) + 4 tRNA(CUA) + 3 tRNA(CUC) + 6 tRNA(CUG) + 4 tRNA(CUU) + 10 tRNA(GAA) + 4 tRNA(GAC) + 14 tRNA(GAG) + 8 tRNA(GAU) + 11 tRNA(GCA) + 6 tRNA(GCC) + 4 tRNA(GCG) + 8 tRNA(GCU) + 3 tRNA(GGC) + 4 tRNA(GGG) + 9 tRNA(GGU) + 2 tRNA(GUA) + 4 tRNA(GUC) + 3 tRNA(GUG) + 4 tRNA(GUU) + 5 tRNA(UAC) + 10 tRNA(UAU) + 4 tRNA(UCA) + 2 tRNA(UCC) + 3 tRNA(UCU) + 4 tRNA(UGG) + 11 tRNA(UUA) + 3 tRNA(UUC) + 15 tRNA(UUG) + 6 tRNA(UUU) + 2 tRNA(ACG) + 9 tRNA(AGG) + tRNA(AGU) + 3 tRNA(CCG) + tRNA(CGC) + 3 tRNA(CGG) + 3 tRNA(UGC) + tRNA(CGA) + YDR204W_peptide  (cytoplasm)
   Genes: Ribosome

1788. biosynthesis of YDR208W Peptide (YDR208W_translation)
   3298 H2O + 1738 ATP + 1560 GTP + 11 Ala-tRNA(GCA) + 4 Ala-tRNA(GCC) + 2 Ala-tRNA(GCG) + 13 Ala-tRNA(GCU) + 19 Arg-tRNA(AGA) + 7 Arg-tRNA(CGU) + 19 Asn-tRNA(AAC) + 39 Asn-tRNA(AAU) + 20 Asp-tRNA(GAC) + 33 Asp-tRNA(GAU) + 18 Gln-tRNA(CAA) + 9 Gln-tRNA(CAG) + 22 Glu-tRNA(GAA) + 12 Glu-tRNA(GAG) + 6 Gly-tRNA(GGC) + Gly-tRNA(GGG) + 13 Gly-tRNA(GGU) + 13 His-tRNA(CAC) + 22 His-tRNA(CAU) + 19 Ile-tRNA(AUA) + 4 Ile-tRNA(AUC) + 25 Ile-tRNA(AUU) + 7 Leu-tRNA(CUA) + 8 Leu-tRNA(CUG) + 7 Leu-tRNA(CUU) + 15 Leu-tRNA(UUA) + 29 Leu-tRNA(UUG) + 36 Lys-tRNA(AAA) + 25 Lys-tRNA(AAG) + Met1-tRNA(AUG1) + 15 Met2-tRNA(AUG) + 6 Phe-tRNA(UUC) + 22 Phe-tRNA(UUU) + 15 Pro-tRNA(CCA) + 8 Pro-tRNA(CCC) + 15 Pro-tRNA(CCU) + 4 Ser-tRNA(AGC) + 18 Ser-tRNA(UCA) + 10 Ser-tRNA(UCC) + 20 Ser-tRNA(UCG) + 20 Ser-tRNA(UCU) + 13 Thr-tRNA(ACA) + 13 Thr-tRNA(ACC) + 22 Thr-tRNA(ACU) + 3 Trp-tRNA(UGG) + 12 Tyr-tRNA(UAC) + 19 Tyr-tRNA(UAU) + 7 Val-tRNA(GUA) + 6 Val-tRNA(GUC) + 10 Val-tRNA(GUG) + 7 Val-tRNA(GUU) + 7 Arg-tRNA(AGG) + 5 Arg-tRNA(CGC) + Arg-tRNA(CGG) + 4 Cys-tRNA(UGU) + 5 Gly-tRNA(GGA) + 6 Pro-tRNA(CCG) + 12 Ser-tRNA(AGU) + 8 Thr-tRNA(ACG) + 7 Arg-tRNA(CGA) => 3298 H+ + 3298 phosphate + 1738 ADP + 1560 GDP + 36 tRNA(AAA) + 19 tRNA(AAC) + 25 tRNA(AAG) + 39 tRNA(AAU) + 13 tRNA(ACA) + 13 tRNA(ACC) + 22 tRNA(ACU) + 19 tRNA(AGA) + 4 tRNA(AGC) + 19 tRNA(AUA) + 4 tRNA(AUC) + 15 tRNA(AUG) + tRNA(AUG1) + 25 tRNA(AUU) + 18 tRNA(CAA) + 13 tRNA(CAC) + 9 tRNA(CAG) + 22 tRNA(CAU) + 15 tRNA(CCA) + 8 tRNA(CCC) + 15 tRNA(CCU) + 7 tRNA(CGU) + 7 tRNA(CUA) + 8 tRNA(CUG) + 7 tRNA(CUU) + 22 tRNA(GAA) + 20 tRNA(GAC) + 12 tRNA(GAG) + 33 tRNA(GAU) + 11 tRNA(GCA) + 4 tRNA(GCC) + 2 tRNA(GCG) + 13 tRNA(GCU) + 6 tRNA(GGC) + tRNA(GGG) + 13 tRNA(GGU) + 7 tRNA(GUA) + 6 tRNA(GUC) + 10 tRNA(GUG) + 7 tRNA(GUU) + 12 tRNA(UAC) + 19 tRNA(UAU) + 18 tRNA(UCA) + 10 tRNA(UCC) + 20 tRNA(UCG) + 20 tRNA(UCU) + 3 tRNA(UGG) + 15 tRNA(UUA) + 6 tRNA(UUC) + 29 tRNA(UUG) + 22 tRNA(UUU) + 8 tRNA(ACG) + 7 tRNA(AGG) + 12 tRNA(AGU) + 6 tRNA(CCG) + 5 tRNA(CGC) + tRNA(CGG) + 5 tRNA(GGA) + 4 tRNA(UGU) + 7 tRNA(CGA) + YDR208W_peptide  (cytoplasm)
   Genes: Ribosome

1789. biosynthesis of YDR232W Peptide (YDR232W_translation)
   2586 H2O + 1488 ATP + 1098 GTP + 16 Ala-tRNA(GCA) + 20 Ala-tRNA(GCC) + 7 Ala-tRNA(GCG) + 20 Ala-tRNA(GCU) + 11 Arg-tRNA(AGA) + 4 Arg-tRNA(CGU) + 15 Asn-tRNA(AAC) + 13 Asn-tRNA(AAU) + 21 Asp-tRNA(GAC) + 10 Asp-tRNA(GAU) + 11 Gln-tRNA(CAA) + 7 Gln-tRNA(CAG) + 16 Glu-tRNA(GAA) + 9 Glu-tRNA(GAG) + 12 Gly-tRNA(GGC) + 26 Gly-tRNA(GGU) + 7 His-tRNA(CAC) + 15 His-tRNA(CAU) + 2 Ile-tRNA(AUA) + 15 Ile-tRNA(AUC) + 15 Ile-tRNA(AUU) + 7 Leu-tRNA(CUA) + 2 Leu-tRNA(CUC) + 8 Leu-tRNA(CUG) + 2 Leu-tRNA(CUU) + 13 Leu-tRNA(UUA) + 17 Leu-tRNA(UUG) + 15 Lys-tRNA(AAA) + 18 Lys-tRNA(AAG) + Met1-tRNA(AUG1) + 8 Met2-tRNA(AUG) + 15 Phe-tRNA(UUC) + 5 Phe-tRNA(UUU) + 9 Pro-tRNA(CCA) + 4 Pro-tRNA(CCC) + 8 Pro-tRNA(CCU) + 4 Ser-tRNA(AGC) + 8 Ser-tRNA(UCA) + 12 Ser-tRNA(UCC) + 5 Ser-tRNA(UCG) + 10 Ser-tRNA(UCU) + 6 Thr-tRNA(ACA) + 14 Thr-tRNA(ACC) + 9 Thr-tRNA(ACU) + 4 Trp-tRNA(UGG) + 10 Tyr-tRNA(UAC) + 5 Tyr-tRNA(UAU) + 8 Val-tRNA(GUA) + 8 Val-tRNA(GUC) + 6 Val-tRNA(GUG) + 13 Val-tRNA(GUU) + 3 Arg-tRNA(AGG) + 3 Arg-tRNA(CGC) + 2 Cys-tRNA(UGC) + 4 Cys-tRNA(UGU) + 2 Gly-tRNA(GGA) + 3 Ser-tRNA(AGU) + 4 Thr-tRNA(ACG) + Arg-tRNA(CGA) => 2586 H+ + 2586 phosphate + 1488 ADP + 1098 GDP + 15 tRNA(AAA) + 15 tRNA(AAC) + 18 tRNA(AAG) + 13 tRNA(AAU) + 6 tRNA(ACA) + 14 tRNA(ACC) + 9 tRNA(ACU) + 11 tRNA(AGA) + 4 tRNA(AGC) + 2 tRNA(AUA) + 15 tRNA(AUC) + 8 tRNA(AUG) + tRNA(AUG1) + 15 tRNA(AUU) + 11 tRNA(CAA) + 7 tRNA(CAC) + 7 tRNA(CAG) + 15 tRNA(CAU) + 9 tRNA(CCA) + 4 tRNA(CCC) + 8 tRNA(CCU) + 4 tRNA(CGU) + 7 tRNA(CUA) + 2 tRNA(CUC) + 8 tRNA(CUG) + 2 tRNA(CUU) + 16 tRNA(GAA) + 21 tRNA(GAC) + 9 tRNA(GAG) + 10 tRNA(GAU) + 16 tRNA(GCA) + 20 tRNA(GCC) + 7 tRNA(GCG) + 20 tRNA(GCU) + 12 tRNA(GGC) + 26 tRNA(GGU) + 8 tRNA(GUA) + 8 tRNA(GUC) + 6 tRNA(GUG) + 13 tRNA(GUU) + 10 tRNA(UAC) + 5 tRNA(UAU) + 8 tRNA(UCA) + 12 tRNA(UCC) + 5 tRNA(UCG) + 10 tRNA(UCU) + 4 tRNA(UGG) + 13 tRNA(UUA) + 15 tRNA(UUC) + 17 tRNA(UUG) + 5 tRNA(UUU) + 4 tRNA(ACG) + 3 tRNA(AGG) + 3 tRNA(AGU) + 3 tRNA(CGC) + 2 tRNA(GGA) + 2 tRNA(UGC) + 4 tRNA(UGU) + tRNA(CGA) + YDR232W_peptide  (cytoplasm)
   Genes: Ribosome

1790. biosynthesis of YDR234W Peptide (YDR234W_translation)
   2978 H2O + 1590 ATP + 1388 GTP + 11 Ala-tRNA(GCA) + 16 Ala-tRNA(GCC) + 6 Ala-tRNA(GCG) + 27 Ala-tRNA(GCU) + 10 Arg-tRNA(AGA) + 5 Arg-tRNA(CGU) + 21 Asn-tRNA(AAC) + 18 Asn-tRNA(AAU) + 12 Asp-tRNA(GAC) + 21 Asp-tRNA(GAU) + 16 Gln-tRNA(CAA) + 9 Gln-tRNA(CAG) + 22 Glu-tRNA(GAA) + 19 Glu-tRNA(GAG) + 9 Gly-tRNA(GGC) + 5 Gly-tRNA(GGG) + 38 Gly-tRNA(GGU) + 9 His-tRNA(CAC) + 7 His-tRNA(CAU) + 8 Ile-tRNA(AUA) + 19 Ile-tRNA(AUC) + 19 Ile-tRNA(AUU) + 14 Leu-tRNA(CUA) + Leu-tRNA(CUC) + 10 Leu-tRNA(CUG) + 6 Leu-tRNA(CUU) + 11 Leu-tRNA(UUA) + 20 Leu-tRNA(UUG) + 29 Lys-tRNA(AAA) + 24 Lys-tRNA(AAG) + Met1-tRNA(AUG1) + 8 Met2-tRNA(AUG) + 13 Phe-tRNA(UUC) + 6 Phe-tRNA(UUU) + 16 Pro-tRNA(CCA) + 4 Pro-tRNA(CCC) + 12 Pro-tRNA(CCU) + 2 Ser-tRNA(AGC) + 10 Ser-tRNA(UCA) + 12 Ser-tRNA(UCC) + 6 Ser-tRNA(UCG) + 15 Ser-tRNA(UCU) + 7 Thr-tRNA(ACA) + 15 Thr-tRNA(ACC) + 13 Thr-tRNA(ACU) + 11 Trp-tRNA(UGG) + 6 Tyr-tRNA(UAC) + 11 Tyr-tRNA(UAU) + 6 Val-tRNA(GUA) + 11 Val-tRNA(GUC) + 17 Val-tRNA(GUG) + 18 Val-tRNA(GUU) + 3 Arg-tRNA(AGG) + Arg-tRNA(CGC) + Cys-tRNA(UGC) + 8 Cys-tRNA(UGU) + 6 Gly-tRNA(GGA) + 2 Pro-tRNA(CCG) + 5 Ser-tRNA(AGU) + 4 Thr-tRNA(ACG) + Arg-tRNA(CGA) => 2978 H+ + 2978 phosphate + 1590 ADP + 1388 GDP + 29 tRNA(AAA) + 21 tRNA(AAC) + 24 tRNA(AAG) + 18 tRNA(AAU) + 7 tRNA(ACA) + 15 tRNA(ACC) + 13 tRNA(ACU) + 10 tRNA(AGA) + 2 tRNA(AGC) + 8 tRNA(AUA) + 19 tRNA(AUC) + 8 tRNA(AUG) + tRNA(AUG1) + 19 tRNA(AUU) + 16 tRNA(CAA) + 9 tRNA(CAC) + 9 tRNA(CAG) + 7 tRNA(CAU) + 16 tRNA(CCA) + 4 tRNA(CCC) + 12 tRNA(CCU) + 5 tRNA(CGU) + 14 tRNA(CUA) + tRNA(CUC) + 10 tRNA(CUG) + 6 tRNA(CUU) + 22 tRNA(GAA) + 12 tRNA(GAC) + 19 tRNA(GAG) + 21 tRNA(GAU) + 11 tRNA(GCA) + 16 tRNA(GCC) + 6 tRNA(GCG) + 27 tRNA(GCU) + 9 tRNA(GGC) + 5 tRNA(GGG) + 38 tRNA(GGU) + 6 tRNA(GUA) + 11 tRNA(GUC) + 17 tRNA(GUG) + 18 tRNA(GUU) + 6 tRNA(UAC) + 11 tRNA(UAU) + 10 tRNA(UCA) + 12 tRNA(UCC) + 6 tRNA(UCG) + 15 tRNA(UCU) + 11 tRNA(UGG) + 11 tRNA(UUA) + 13 tRNA(UUC) + 20 tRNA(UUG) + 6 tRNA(UUU) + 4 tRNA(ACG) + 3 tRNA(AGG) + 5 tRNA(AGU) + 2 tRNA(CCG) + tRNA(CGC) + 6 tRNA(GGA) + tRNA(UGC) + 8 tRNA(UGU) + tRNA(CGA) + YDR234W_peptide  (cytoplasm)
   Genes: Ribosome

1791. biosynthesis of YDR236C Peptide (YDR236C_translation)
   906 H2O + 468 ATP + 438 GTP + Ala-tRNA(GCA) + 4 Ala-tRNA(GCC) + 3 Ala-tRNA(GCG) + 2 Ala-tRNA(GCU) + 2 Arg-tRNA(AGA) + 4 Asn-tRNA(AAC) + 10 Asn-tRNA(AAU) + 3 Asp-tRNA(GAC) + 13 Asp-tRNA(GAU) + 6 Gln-tRNA(CAA) + 2 Gln-tRNA(CAG) + 9 Glu-tRNA(GAA) + Gly-tRNA(GGC) + 4 Gly-tRNA(GGG) + 7 Gly-tRNA(GGU) + His-tRNA(CAC) + 3 His-tRNA(CAU) + 4 Ile-tRNA(AUA) + 5 Ile-tRNA(AUC) + 8 Ile-tRNA(AUU) + 2 Leu-tRNA(CUA) + Leu-tRNA(CUG) + 4 Leu-tRNA(CUU) + 9 Leu-tRNA(UUA) + 6 Leu-tRNA(UUG) + 7 Lys-tRNA(AAA) + 2 Lys-tRNA(AAG) + Met1-tRNA(AUG1) + 3 Met2-tRNA(AUG) + 6 Phe-tRNA(UUC) + 7 Phe-tRNA(UUU) + 6 Pro-tRNA(CCA) + 2 Pro-tRNA(CCC) + 4 Pro-tRNA(CCU) + Ser-tRNA(UCA) + 2 Ser-tRNA(UCC) + 2 Ser-tRNA(UCG) + 2 Thr-tRNA(ACA) + Thr-tRNA(ACC) + 12 Thr-tRNA(ACU) + Trp-tRNA(UGG) + 4 Tyr-tRNA(UAC) + 6 Tyr-tRNA(UAU) + 5 Val-tRNA(GUA) + 3 Val-tRNA(GUC) + 3 Val-tRNA(GUG) + 6 Val-tRNA(GUU) + 3 Arg-tRNA(AGG) + Arg-tRNA(CGC) + Arg-tRNA(CGG) + 2 Cys-tRNA(UGU) + 4 Gly-tRNA(GGA) + 2 Pro-tRNA(CCG) + Ser-tRNA(AGU) + 2 Thr-tRNA(ACG) + 2 Arg-tRNA(CGA) => 906 H+ + 906 phosphate + 468 ADP + 438 GDP + 7 tRNA(AAA) + 4 tRNA(AAC) + 2 tRNA(AAG) + 10 tRNA(AAU) + 2 tRNA(ACA) + tRNA(ACC) + 12 tRNA(ACU) + 2 tRNA(AGA) + 4 tRNA(AUA) + 5 tRNA(AUC) + 3 tRNA(AUG) + tRNA(AUG1) + 8 tRNA(AUU) + 6 tRNA(CAA) + tRNA(CAC) + 2 tRNA(CAG) + 3 tRNA(CAU) + 6 tRNA(CCA) + 2 tRNA(CCC) + 4 tRNA(CCU) + 2 tRNA(CUA) + tRNA(CUG) + 4 tRNA(CUU) + 9 tRNA(GAA) + 3 tRNA(GAC) + 13 tRNA(GAU) + tRNA(GCA) + 4 tRNA(GCC) + 3 tRNA(GCG) + 2 tRNA(GCU) + tRNA(GGC) + 4 tRNA(GGG) + 7 tRNA(GGU) + 5 tRNA(GUA) + 3 tRNA(GUC) + 3 tRNA(GUG) + 6 tRNA(GUU) + 4 tRNA(UAC) + 6 tRNA(UAU) + tRNA(UCA) + 2 tRNA(UCC) + 2 tRNA(UCG) + tRNA(UGG) + 9 tRNA(UUA) + 6 tRNA(UUC) + 6 tRNA(UUG) + 7 tRNA(UUU) + 2 tRNA(ACG) + 3 tRNA(AGG) + tRNA(AGU) + 2 tRNA(CCG) + tRNA(CGC) + tRNA(CGG) + 4 tRNA(GGA) + 2 tRNA(UGU) + 2 tRNA(CGA) + YDR236C_peptide  (cytoplasm)
   Genes: Ribosome

1792. YDR236C folding (YDR236C_folding_cytoplasm)
   YDR236C_peptide => YDR236C_folding  (cytoplasm)

1793. YDR236C Misfolding (YDR236C_misfolding_cytoplasm)
   YDR236C_folding => YDR236C_misfolding  (cytoplasm)

1794. YDR236C refolding (YDR236C_refolding_cytoplasm)
   YDR236C_misfolding => YDR236C_folding  (cytoplasm)

1795. YDR236C complex formation from its foldings (YDR236C_complex_formation_cytoplasm)
   YDR236C_folding => YDR236C_complex  (cytoplasm)

1796. YDR236C complex degradation_cytoplasm (YDR236C_complex_degradation_cytoplasm)
   YDR236C_complex => YDR236C_subunit  (cytoplasm)

1797. degradation of YDR236C Peptide (YDR236C_subunit_degradation)
   283 H2O + 283 ATP + YDR236C_subunit => 283 H+ + 283 phosphate + 9 L-glutamate + 4 L-methionine + 10 L-alanine + 8 L-glutamine + 283 ADP + 16 L-aspartate + 16 L-glycine + 9 L-arginine + 14 L-asparagine + 6 L-serine + 2 L-cysteine + 4 L-histidine + 17 L-isoleucine + 14 L-proline + 17 L-threonine + L-tryptophan + 10 L-tyrosine + 22 L-leucine + 9 L-lysine + 13 L-phenylalanine + 17 L-valine  (cytoplasm)
   Genes: Proteasome

1798. YDR236C Misfolding degradation (YDR236C_degradation_misfolding_cytoplasm)
   YDR236C_misfolding => YDR236C_subunit  (cytoplasm)

1799. biosynthesis of YDR287W Peptide (YDR287W_translation)
   1211 H2O + 625 ATP + 586 GTP + 5 Ala-tRNA(GCA) + 4 Ala-tRNA(GCC) + 2 Ala-tRNA(GCG) + 9 Ala-tRNA(GCU) + 5 Arg-tRNA(AGA) + 8 Asn-tRNA(AAC) + 8 Asn-tRNA(AAU) + 2 Asp-tRNA(GAC) + 9 Asp-tRNA(GAU) + 5 Gln-tRNA(CAA) + 2 Gln-tRNA(CAG) + 15 Glu-tRNA(GAA) + 8 Glu-tRNA(GAG) + 7 Gly-tRNA(GGC) + 2 Gly-tRNA(GGG) + 11 Gly-tRNA(GGU) + 5 His-tRNA(CAC) + His-tRNA(CAU) + 6 Ile-tRNA(AUA) + 3 Ile-tRNA(AUC) + 9 Ile-tRNA(AUU) + 4 Leu-tRNA(CUA) + Leu-tRNA(CUC) + 3 Leu-tRNA(CUU) + 12 Leu-tRNA(UUA) + 4 Leu-tRNA(UUG) + 12 Lys-tRNA(AAA) + 6 Lys-tRNA(AAG) + Met1-tRNA(AUG1) + 6 Met2-tRNA(AUG) + 5 Phe-tRNA(UUC) + 9 Phe-tRNA(UUU) + 2 Pro-tRNA(CCA) + 3 Pro-tRNA(CCC) + 4 Pro-tRNA(CCU) + Ser-tRNA(AGC) + 2 Ser-tRNA(UCA) + 4 Ser-tRNA(UCC) + 4 Ser-tRNA(UCG) + 2 Ser-tRNA(UCU) + 4 Thr-tRNA(ACA) + 7 Thr-tRNA(ACU) + 6 Trp-tRNA(UGG) + 4 Tyr-tRNA(UAC) + 6 Tyr-tRNA(UAU) + 7 Val-tRNA(GUA) + Val-tRNA(GUC) + 2 Val-tRNA(GUG) + 9 Val-tRNA(GUU) + 3 Arg-tRNA(AGG) + 2 Cys-tRNA(UGC) + 7 Cys-tRNA(UGU) + 12 Gly-tRNA(GGA) + Pro-tRNA(CCG) + 6 Ser-tRNA(AGU) + 3 Thr-tRNA(ACG) + Arg-tRNA(CGA) => 1211 H+ + 1211 phosphate + 625 ADP + 586 GDP + 12 tRNA(AAA) + 8 tRNA(AAC) + 6 tRNA(AAG) + 8 tRNA(AAU) + 4 tRNA(ACA) + 7 tRNA(ACU) + 5 tRNA(AGA) + tRNA(AGC) + 6 tRNA(AUA) + 3 tRNA(AUC) + 6 tRNA(AUG) + tRNA(AUG1) + 9 tRNA(AUU) + 5 tRNA(CAA) + 5 tRNA(CAC) + 2 tRNA(CAG) + tRNA(CAU) + 2 tRNA(CCA) + 3 tRNA(CCC) + 4 tRNA(CCU) + 4 tRNA(CUA) + tRNA(CUC) + 3 tRNA(CUU) + 15 tRNA(GAA) + 2 tRNA(GAC) + 8 tRNA(GAG) + 9 tRNA(GAU) + 5 tRNA(GCA) + 4 tRNA(GCC) + 2 tRNA(GCG) + 9 tRNA(GCU) + 7 tRNA(GGC) + 2 tRNA(GGG) + 11 tRNA(GGU) + 7 tRNA(GUA) + tRNA(GUC) + 2 tRNA(GUG) + 9 tRNA(GUU) + 4 tRNA(UAC) + 6 tRNA(UAU) + 2 tRNA(UCA) + 4 tRNA(UCC) + 4 tRNA(UCG) + 2 tRNA(UCU) + 6 tRNA(UGG) + 12 tRNA(UUA) + 5 tRNA(UUC) + 4 tRNA(UUG) + 9 tRNA(UUU) + 3 tRNA(ACG) + 3 tRNA(AGG) + 6 tRNA(AGU) + tRNA(CCG) + 12 tRNA(GGA) + 2 tRNA(UGC) + 7 tRNA(UGU) + tRNA(CGA) + YDR287W_peptide  (cytoplasm)
   Genes: Ribosome

1800. YDR287W folding (YDR287W_folding_cytoplasm)
   YDR287W_peptide => YDR287W_folding  (cytoplasm)

1801. YDR287W Misfolding (YDR287W_misfolding_cytoplasm)
   YDR287W_folding => YDR287W_misfolding  (cytoplasm)

1802. YDR287W refolding (YDR287W_refolding_cytoplasm)
   YDR287W_misfolding => YDR287W_folding  (cytoplasm)

1803. YDR287W complex formation from its foldings (YDR287W_complex_formation_cytoplasm)
   YDR287W_folding => YDR287W_complex  (cytoplasm)

1804. YDR287W complex degradation_cytoplasm (YDR287W_complex_degradation_cytoplasm)
   YDR287W_complex => YDR287W_subunit  (cytoplasm)

1805. degradation of YDR287W Peptide (YDR287W_subunit_degradation)
   379 H2O + 379 ATP + YDR287W_subunit => 379 H+ + 379 phosphate + 23 L-glutamate + 7 L-methionine + 20 L-alanine + 7 L-glutamine + 379 ADP + 11 L-aspartate + 32 L-glycine + 9 L-arginine + 16 L-asparagine + 19 L-serine + 9 L-cysteine + 6 L-histidine + 18 L-isoleucine + 10 L-proline + 14 L-threonine + 6 L-tryptophan + 10 L-tyrosine + 24 L-leucine + 18 L-lysine + 14 L-phenylalanine + 19 L-valine  (cytoplasm)
   Genes: Proteasome

1806. YDR287W Misfolding degradation (YDR287W_degradation_misfolding_cytoplasm)
   YDR287W_misfolding => YDR287W_subunit  (cytoplasm)

1807. YBR208C folding (YBR208C_folding_cytoplasm)
   YBR208C_peptide => YBR208C_folding  (cytoplasm)

1808. YBR208C Misfolding (YBR208C_misfolding_cytoplasm)
   YBR208C_folding => YBR208C_misfolding  (cytoplasm)

1809. YBR208C refolding (YBR208C_refolding_cytoplasm)
   YBR208C_misfolding => YBR208C_folding  (cytoplasm)

1810. YBR208C complex formation from its foldings (YBR208C_complex_formation_cytoplasm)
   YBR208C_folding => YBR208C_complex  (cytoplasm)

1811. YBR208C complex degradation_cytoplasm (YBR208C_complex_degradation_cytoplasm)
   YBR208C_complex => YBR208C_subunit  (cytoplasm)

1812. degradation of YBR208C Peptide (YBR208C_subunit_degradation)
   2385 H2O + 2385 ATP + YBR208C_subunit => 2385 H+ + 2385 phosphate + 127 L-glutamate + 26 L-methionine + 127 L-alanine + 60 L-glutamine + 2385 ADP + 97 L-aspartate + 144 L-glycine + 74 L-arginine + 82 L-asparagine + 144 L-serine + 31 L-cysteine + 23 L-histidine + 127 L-isoleucine + 102 L-proline + 95 L-threonine + 22 L-tryptophan + 65 L-tyrosine + 156 L-leucine + 117 L-lysine + 72 L-phenylalanine + 144 L-valine  (cytoplasm)
   Genes: Proteasome

1813. YBR208C Misfolding degradation (YBR208C_degradation_misfolding_cytoplasm)
   YBR208C_misfolding => YBR208C_subunit  (cytoplasm)

1814. biosynthesis of YDR072C Peptide (YDR072C_translation)
   2295 H2O + 1239 ATP + 1056 GTP + 7 Ala-tRNA(GCA) + 6 Ala-tRNA(GCC) + 3 Ala-tRNA(GCG) + 13 Ala-tRNA(GCU) + 8 Arg-tRNA(AGA) + Arg-tRNA(CGU) + 14 Asn-tRNA(AAC) + 17 Asn-tRNA(AAU) + 11 Asp-tRNA(GAC) + 14 Asp-tRNA(GAU) + 9 Gln-tRNA(CAA) + 4 Gln-tRNA(CAG) + 11 Glu-tRNA(GAA) + 5 Glu-tRNA(GAG) + 9 Gly-tRNA(GGC) + 5 Gly-tRNA(GGG) + 9 Gly-tRNA(GGU) + 7 His-tRNA(CAC) + 12 His-tRNA(CAU) + 18 Ile-tRNA(AUA) + 6 Ile-tRNA(AUC) + 18 Ile-tRNA(AUU) + 6 Leu-tRNA(CUA) + 5 Leu-tRNA(CUC) + 11 Leu-tRNA(CUG) + 6 Leu-tRNA(CUU) + 14 Leu-tRNA(UUA) + 12 Leu-tRNA(UUG) + 11 Lys-tRNA(AAA) + 13 Lys-tRNA(AAG) + Met1-tRNA(AUG1) + 10 Met2-tRNA(AUG) + 20 Phe-tRNA(UUC) + 36 Phe-tRNA(UUU) + 8 Pro-tRNA(CCA) + 6 Pro-tRNA(CCC) + 7 Pro-tRNA(CCU) + 9 Ser-tRNA(AGC) + 7 Ser-tRNA(UCA) + 10 Ser-tRNA(UCC) + 2 Ser-tRNA(UCG) + 7 Ser-tRNA(UCU) + 8 Thr-tRNA(ACA) + 10 Thr-tRNA(ACC) + 9 Thr-tRNA(ACU) + 14 Trp-tRNA(UGG) + 9 Tyr-tRNA(UAC) + 10 Tyr-tRNA(UAU) + 7 Val-tRNA(GUA) + 7 Val-tRNA(GUC) + 3 Val-tRNA(GUG) + 11 Val-tRNA(GUU) + 3 Arg-tRNA(AGG) + 3 Arg-tRNA(CGC) + 3 Arg-tRNA(CGG) + 2 Cys-tRNA(UGC) + 3 Cys-tRNA(UGU) + 3 Gly-tRNA(GGA) + 6 Pro-tRNA(CCG) + 6 Ser-tRNA(AGU) + 2 Thr-tRNA(ACG) => 2295 H+ + 2295 phosphate + 1239 ADP + 1056 GDP + 11 tRNA(AAA) + 14 tRNA(AAC) + 13 tRNA(AAG) + 17 tRNA(AAU) + 8 tRNA(ACA) + 10 tRNA(ACC) + 9 tRNA(ACU) + 8 tRNA(AGA) + 9 tRNA(AGC) + 18 tRNA(AUA) + 6 tRNA(AUC) + 10 tRNA(AUG) + tRNA(AUG1) + 18 tRNA(AUU) + 9 tRNA(CAA) + 7 tRNA(CAC) + 4 tRNA(CAG) + 12 tRNA(CAU) + 8 tRNA(CCA) + 6 tRNA(CCC) + 7 tRNA(CCU) + tRNA(CGU) + 6 tRNA(CUA) + 5 tRNA(CUC) + 11 tRNA(CUG) + 6 tRNA(CUU) + 11 tRNA(GAA) + 11 tRNA(GAC) + 5 tRNA(GAG) + 14 tRNA(GAU) + 7 tRNA(GCA) + 6 tRNA(GCC) + 3 tRNA(GCG) + 13 tRNA(GCU) + 9 tRNA(GGC) + 5 tRNA(GGG) + 9 tRNA(GGU) + 7 tRNA(GUA) + 7 tRNA(GUC) + 3 tRNA(GUG) + 11 tRNA(GUU) + 9 tRNA(UAC) + 10 tRNA(UAU) + 7 tRNA(UCA) + 10 tRNA(UCC) + 2 tRNA(UCG) + 7 tRNA(UCU) + 14 tRNA(UGG) + 14 tRNA(UUA) + 20 tRNA(UUC) + 12 tRNA(UUG) + 36 tRNA(UUU) + 2 tRNA(ACG) + 3 tRNA(AGG) + 6 tRNA(AGU) + 6 tRNA(CCG) + 3 tRNA(CGC) + 3 tRNA(CGG) + 3 tRNA(GGA) + 2 tRNA(UGC) + 3 tRNA(UGU) + YDR072C_peptide  (cytoplasm)
   Genes: Ribosome

1815. biosynthesis of YDR191W Peptide (YDR191W_translation)
   1531 H2O + 789 ATP + 742 GTP + 3 Ala-tRNA(GCA) + 4 Ala-tRNA(GCC) + 4 Ala-tRNA(GCG) + 3 Ala-tRNA(GCU) + 11 Arg-tRNA(AGA) + 4 Arg-tRNA(CGU) + 6 Asn-tRNA(AAC) + 16 Asn-tRNA(AAU) + 11 Asp-tRNA(GAC) + 11 Asp-tRNA(GAU) + 8 Gln-tRNA(CAA) + 4 Gln-tRNA(CAG) + 13 Glu-tRNA(GAA) + 4 Glu-tRNA(GAG) + 6 Gly-tRNA(GGC) + 3 Gly-tRNA(GGG) + 8 Gly-tRNA(GGU) + 4 His-tRNA(CAC) + 6 His-tRNA(CAU) + 5 Ile-tRNA(AUA) + 4 Ile-tRNA(AUC) + 11 Ile-tRNA(AUU) + 5 Leu-tRNA(CUA) + Leu-tRNA(CUC) + 8 Leu-tRNA(CUG) + 14 Leu-tRNA(UUA) + 12 Leu-tRNA(UUG) + 19 Lys-tRNA(AAA) + 10 Lys-tRNA(AAG) + Met1-tRNA(AUG1) + 8 Met2-tRNA(AUG) + 3 Phe-tRNA(UUC) + 13 Phe-tRNA(UUU) + 5 Pro-tRNA(CCA) + 2 Pro-tRNA(CCC) + 11 Pro-tRNA(CCU) + 4 Ser-tRNA(AGC) + 6 Ser-tRNA(UCA) + 4 Ser-tRNA(UCC) + Ser-tRNA(UCG) + 7 Ser-tRNA(UCU) + 6 Thr-tRNA(ACA) + 3 Thr-tRNA(ACC) + 4 Thr-tRNA(ACU) + 4 Tyr-tRNA(UAC) + 6 Tyr-tRNA(UAU) + 6 Val-tRNA(GUA) + 4 Val-tRNA(GUC) + 10 Val-tRNA(GUG) + 6 Val-tRNA(GUU) + 6 Arg-tRNA(AGG) + 2 Arg-tRNA(CGC) + Arg-tRNA(CGG) + 5 Cys-tRNA(UGC) + 5 Cys-tRNA(UGU) + 4 Gly-tRNA(GGA) + 5 Pro-tRNA(CCG) + 7 Ser-tRNA(AGU) + 3 Thr-tRNA(ACG) => 1531 H+ + 1531 phosphate + 789 ADP + 742 GDP + 19 tRNA(AAA) + 6 tRNA(AAC) + 10 tRNA(AAG) + 16 tRNA(AAU) + 6 tRNA(ACA) + 3 tRNA(ACC) + 4 tRNA(ACU) + 11 tRNA(AGA) + 4 tRNA(AGC) + 5 tRNA(AUA) + 4 tRNA(AUC) + 8 tRNA(AUG) + tRNA(AUG1) + 11 tRNA(AUU) + 8 tRNA(CAA) + 4 tRNA(CAC) + 4 tRNA(CAG) + 6 tRNA(CAU) + 5 tRNA(CCA) + 2 tRNA(CCC) + 11 tRNA(CCU) + 4 tRNA(CGU) + 5 tRNA(CUA) + tRNA(CUC) + 8 tRNA(CUG) + 13 tRNA(GAA) + 11 tRNA(GAC) + 4 tRNA(GAG) + 11 tRNA(GAU) + 3 tRNA(GCA) + 4 tRNA(GCC) + 4 tRNA(GCG) + 3 tRNA(GCU) + 6 tRNA(GGC) + 3 tRNA(GGG) + 8 tRNA(GGU) + 6 tRNA(GUA) + 4 tRNA(GUC) + 10 tRNA(GUG) + 6 tRNA(GUU) + 4 tRNA(UAC) + 6 tRNA(UAU) + 6 tRNA(UCA) + 4 tRNA(UCC) + tRNA(UCG) + 7 tRNA(UCU) + 14 tRNA(UUA) + 3 tRNA(UUC) + 12 tRNA(UUG) + 13 tRNA(UUU) + 3 tRNA(ACG) + 6 tRNA(AGG) + 7 tRNA(AGU) + 5 tRNA(CCG) + 2 tRNA(CGC) + tRNA(CGG) + 4 tRNA(GGA) + 5 tRNA(UGC) + 5 tRNA(UGU) + YDR191W_peptide  (cytoplasm)
   Genes: Ribosome

1816. biosynthesis of YDR256C Peptide (YDR256C_translation)
   2128 H2O + 1096 ATP + 1032 GTP + 8 Ala-tRNA(GCA) + 11 Ala-tRNA(GCC) + 2 Ala-tRNA(GCG) + 14 Ala-tRNA(GCU) + 10 Arg-tRNA(AGA) + 7 Arg-tRNA(CGU) + 18 Asn-tRNA(AAC) + 19 Asn-tRNA(AAU) + 6 Asp-tRNA(GAC) + 25 Asp-tRNA(GAU) + 21 Gln-tRNA(CAA) + 12 Gln-tRNA(CAG) + 15 Glu-tRNA(GAA) + 8 Glu-tRNA(GAG) + 6 Gly-tRNA(GGC) + 6 Gly-tRNA(GGG) + 14 Gly-tRNA(GGU) + 3 His-tRNA(CAC) + 14 His-tRNA(CAU) + 4 Ile-tRNA(AUA) + 10 Ile-tRNA(AUC) + 13 Ile-tRNA(AUU) + 4 Leu-tRNA(CUA) + 2 Leu-tRNA(CUC) + Leu-tRNA(CUG) + 3 Leu-tRNA(CUU) + 6 Leu-tRNA(UUA) + 11 Leu-tRNA(UUG) + 21 Lys-tRNA(AAA) + 6 Lys-tRNA(AAG) + Met1-tRNA(AUG1) + 7 Met2-tRNA(AUG) + 14 Phe-tRNA(UUC) + 16 Phe-tRNA(UUU) + 12 Pro-tRNA(CCA) + 4 Pro-tRNA(CCC) + 15 Pro-tRNA(CCU) + Ser-tRNA(AGC) + 4 Ser-tRNA(UCA) + 7 Ser-tRNA(UCC) + 4 Ser-tRNA(UCG) + 8 Ser-tRNA(UCU) + 8 Thr-tRNA(ACA) + 12 Thr-tRNA(ACC) + 6 Thr-tRNA(ACU) + 8 Trp-tRNA(UGG) + 9 Tyr-tRNA(UAC) + 14 Tyr-tRNA(UAU) + 12 Val-tRNA(GUA) + 3 Val-tRNA(GUC) + 7 Val-tRNA(GUG) + 10 Val-tRNA(GUU) + 5 Arg-tRNA(AGG) + 3 Arg-tRNA(CGC) + Arg-tRNA(CGG) + 2 Cys-tRNA(UGC) + 3 Cys-tRNA(UGU) + 8 Gly-tRNA(GGA) + 2 Pro-tRNA(CCG) + 5 Ser-tRNA(AGU) + 4 Thr-tRNA(ACG) => 2128 H+ + 2128 phosphate + 1096 ADP + 1032 GDP + 21 tRNA(AAA) + 18 tRNA(AAC) + 6 tRNA(AAG) + 19 tRNA(AAU) + 8 tRNA(ACA) + 12 tRNA(ACC) + 6 tRNA(ACU) + 10 tRNA(AGA) + tRNA(AGC) + 4 tRNA(AUA) + 10 tRNA(AUC) + 7 tRNA(AUG) + tRNA(AUG1) + 13 tRNA(AUU) + 21 tRNA(CAA) + 3 tRNA(CAC) + 12 tRNA(CAG) + 14 tRNA(CAU) + 12 tRNA(CCA) + 4 tRNA(CCC) + 15 tRNA(CCU) + 7 tRNA(CGU) + 4 tRNA(CUA) + 2 tRNA(CUC) + tRNA(CUG) + 3 tRNA(CUU) + 15 tRNA(GAA) + 6 tRNA(GAC) + 8 tRNA(GAG) + 25 tRNA(GAU) + 8 tRNA(GCA) + 11 tRNA(GCC) + 2 tRNA(GCG) + 14 tRNA(GCU) + 6 tRNA(GGC) + 6 tRNA(GGG) + 14 tRNA(GGU) + 12 tRNA(GUA) + 3 tRNA(GUC) + 7 tRNA(GUG) + 10 tRNA(GUU) + 9 tRNA(UAC) + 14 tRNA(UAU) + 4 tRNA(UCA) + 7 tRNA(UCC) + 4 tRNA(UCG) + 8 tRNA(UCU) + 8 tRNA(UGG) + 6 tRNA(UUA) + 14 tRNA(UUC) + 11 tRNA(UUG) + 16 tRNA(UUU) + 4 tRNA(ACG) + 5 tRNA(AGG) + 5 tRNA(AGU) + 2 tRNA(CCG) + 3 tRNA(CGC) + tRNA(CGG) + 8 tRNA(GGA) + 2 tRNA(UGC) + 3 tRNA(UGU) + YDR256C_peptide  (cytoplasm)
   Genes: Ribosome

1817. biosynthesis of YDR272W Peptide (YDR272W_translation)
   1174 H2O + 624 ATP + 550 GTP + 5 Ala-tRNA(GCA) + Ala-tRNA(GCC) + 6 Ala-tRNA(GCU) + 5 Arg-tRNA(AGA) + 2 Arg-tRNA(CGU) + 4 Asn-tRNA(AAC) + 11 Asn-tRNA(AAU) + 6 Asp-tRNA(GAC) + 14 Asp-tRNA(GAU) + 4 Gln-tRNA(CAA) + 2 Gln-tRNA(CAG) + 10 Glu-tRNA(GAA) + 14 Glu-tRNA(GAG) + 3 Gly-tRNA(GGC) + 2 Gly-tRNA(GGG) + 8 Gly-tRNA(GGU) + 3 His-tRNA(CAC) + 5 His-tRNA(CAU) + 4 Ile-tRNA(AUA) + 4 Ile-tRNA(AUC) + 8 Ile-tRNA(AUU) + 4 Leu-tRNA(CUA) + 2 Leu-tRNA(CUG) + 6 Leu-tRNA(UUA) + 7 Leu-tRNA(UUG) + 17 Lys-tRNA(AAA) + 8 Lys-tRNA(AAG) + Met1-tRNA(AUG1) + 6 Met2-tRNA(AUG) + 3 Phe-tRNA(UUC) + 6 Phe-tRNA(UUU) + 8 Pro-tRNA(CCA) + Pro-tRNA(CCC) + 2 Pro-tRNA(CCU) + 3 Ser-tRNA(UCA) + 2 Ser-tRNA(UCC) + 2 Ser-tRNA(UCG) + 3 Ser-tRNA(UCU) + 7 Thr-tRNA(ACA) + 2 Thr-tRNA(ACC) + 6 Thr-tRNA(ACU) + 4 Trp-tRNA(UGG) + 3 Tyr-tRNA(UAC) + 6 Tyr-tRNA(UAU) + 2 Val-tRNA(GUA) + 2 Val-tRNA(GUC) + 2 Val-tRNA(GUG) + 11 Val-tRNA(GUU) + 4 Arg-tRNA(AGG) + Arg-tRNA(CGC) + Arg-tRNA(CGG) + 6 Cys-tRNA(UGC) + 2 Cys-tRNA(UGU) + 3 Gly-tRNA(GGA) + 2 Pro-tRNA(CCG) + 4 Ser-tRNA(AGU) + 4 Thr-tRNA(ACG) => 1174 H+ + 1174 phosphate + 624 ADP + 550 GDP + 17 tRNA(AAA) + 4 tRNA(AAC) + 8 tRNA(AAG) + 11 tRNA(AAU) + 7 tRNA(ACA) + 2 tRNA(ACC) + 6 tRNA(ACU) + 5 tRNA(AGA) + 4 tRNA(AUA) + 4 tRNA(AUC) + 6 tRNA(AUG) + tRNA(AUG1) + 8 tRNA(AUU) + 4 tRNA(CAA) + 3 tRNA(CAC) + 2 tRNA(CAG) + 5 tRNA(CAU) + 8 tRNA(CCA) + tRNA(CCC) + 2 tRNA(CCU) + 2 tRNA(CGU) + 4 tRNA(CUA) + 2 tRNA(CUG) + 10 tRNA(GAA) + 6 tRNA(GAC) + 14 tRNA(GAG) + 14 tRNA(GAU) + 5 tRNA(GCA) + tRNA(GCC) + 6 tRNA(GCU) + 3 tRNA(GGC) + 2 tRNA(GGG) + 8 tRNA(GGU) + 2 tRNA(GUA) + 2 tRNA(GUC) + 2 tRNA(GUG) + 11 tRNA(GUU) + 3 tRNA(UAC) + 6 tRNA(UAU) + 3 tRNA(UCA) + 2 tRNA(UCC) + 2 tRNA(UCG) + 3 tRNA(UCU) + 4 tRNA(UGG) + 6 tRNA(UUA) + 3 tRNA(UUC) + 7 tRNA(UUG) + 6 tRNA(UUU) + 4 tRNA(ACG) + 4 tRNA(AGG) + 4 tRNA(AGU) + 2 tRNA(CCG) + tRNA(CGC) + tRNA(CGG) + 3 tRNA(GGA) + 6 tRNA(UGC) + 2 tRNA(UGU) + YDR272W_peptide  (cytoplasm)
   Genes: Ribosome

1818. YDR272W folding (YDR272W_folding_cytoplasm)
   YDR272W_peptide => YDR272W_folding  (cytoplasm)

1819. YDR272W Misfolding (YDR272W_misfolding_cytoplasm)
   YDR272W_folding => YDR272W_misfolding  (cytoplasm)

1820. YDR272W refolding (YDR272W_refolding_cytoplasm)
   YDR272W_misfolding => YDR272W_folding  (cytoplasm)

1821. YDR272W complex formation from its foldings (YDR272W_complex_formation_cytoplasm)
   YDR272W_folding => YDR272W_complex  (cytoplasm)

1822. YDR272W complex degradation_cytoplasm (YDR272W_complex_degradation_cytoplasm)
   YDR272W_complex => YDR272W_subunit  (cytoplasm)

1823. degradation of YDR272W Peptide (YDR272W_subunit_degradation)
   356 H2O + 356 ATP + YDR272W_subunit => 356 H+ + 356 phosphate + 24 L-glutamate + 7 L-methionine + 12 L-alanine + 6 L-glutamine + 356 ADP + 20 L-aspartate + 16 L-glycine + 13 L-arginine + 15 L-asparagine + 14 L-serine + 8 L-cysteine + 8 L-histidine + 16 L-isoleucine + 13 L-proline + 19 L-threonine + 4 L-tryptophan + 9 L-tyrosine + 19 L-leucine + 25 L-lysine + 9 L-phenylalanine + 17 L-valine  (cytoplasm)
   Genes: Proteasome

1824. YDR272W Misfolding degradation (YDR272W_degradation_misfolding_cytoplasm)
   YDR272W_misfolding => YDR272W_subunit  (cytoplasm)

1825. biosynthesis of YDR297W Peptide (YDR297W_translation)
   1445 H2O + 745 ATP + 700 GTP + 5 Ala-tRNA(GCA) + 11 Ala-tRNA(GCC) + 3 Ala-tRNA(GCG) + 11 Ala-tRNA(GCU) + 6 Arg-tRNA(AGA) + 2 Arg-tRNA(CGU) + 7 Asn-tRNA(AAC) + 9 Asn-tRNA(AAU) + 6 Asp-tRNA(GAC) + 6 Asp-tRNA(GAU) + 10 Gln-tRNA(CAA) + 2 Gln-tRNA(CAG) + 13 Glu-tRNA(GAA) + 9 Glu-tRNA(GAG) + 4 Gly-tRNA(GGC) + 4 Gly-tRNA(GGG) + 7 Gly-tRNA(GGU) + 8 His-tRNA(CAC) + 10 His-tRNA(CAU) + 3 Ile-tRNA(AUA) + 8 Ile-tRNA(AUC) + 9 Ile-tRNA(AUU) + 3 Leu-tRNA(CUA) + 2 Leu-tRNA(CUC) + 3 Leu-tRNA(CUG) + 8 Leu-tRNA(CUU) + 5 Leu-tRNA(UUA) + 13 Leu-tRNA(UUG) + 8 Lys-tRNA(AAA) + 17 Lys-tRNA(AAG) + Met1-tRNA(AUG1) + 13 Met2-tRNA(AUG) + 14 Phe-tRNA(UUC) + 17 Phe-tRNA(UUU) + 6 Pro-tRNA(CCA) + Pro-tRNA(CCC) + 4 Pro-tRNA(CCU) + Ser-tRNA(AGC) + Ser-tRNA(UCA) + 3 Ser-tRNA(UCC) + 2 Ser-tRNA(UCG) + 2 Ser-tRNA(UCU) + 2 Thr-tRNA(ACA) + 7 Thr-tRNA(ACC) + 9 Thr-tRNA(ACU) + 6 Trp-tRNA(UGG) + 10 Tyr-tRNA(UAC) + 7 Tyr-tRNA(UAU) + 3 Val-tRNA(GUA) + 3 Val-tRNA(GUC) + 3 Val-tRNA(GUG) + 9 Val-tRNA(GUU) + Arg-tRNA(AGG) + Arg-tRNA(CGC) + Arg-tRNA(CGG) + Cys-tRNA(UGU) + 2 Gly-tRNA(GGA) + 4 Pro-tRNA(CCG) + Ser-tRNA(AGU) + 2 Thr-tRNA(ACG) => 1445 H+ + 1445 phosphate + 745 ADP + 700 GDP + 8 tRNA(AAA) + 7 tRNA(AAC) + 17 tRNA(AAG) + 9 tRNA(AAU) + 2 tRNA(ACA) + 7 tRNA(ACC) + 9 tRNA(ACU) + 6 tRNA(AGA) + tRNA(AGC) + 3 tRNA(AUA) + 8 tRNA(AUC) + 13 tRNA(AUG) + tRNA(AUG1) + 9 tRNA(AUU) + 10 tRNA(CAA) + 8 tRNA(CAC) + 2 tRNA(CAG) + 10 tRNA(CAU) + 6 tRNA(CCA) + tRNA(CCC) + 4 tRNA(CCU) + 2 tRNA(CGU) + 3 tRNA(CUA) + 2 tRNA(CUC) + 3 tRNA(CUG) + 8 tRNA(CUU) + 13 tRNA(GAA) + 6 tRNA(GAC) + 9 tRNA(GAG) + 6 tRNA(GAU) + 5 tRNA(GCA) + 11 tRNA(GCC) + 3 tRNA(GCG) + 11 tRNA(GCU) + 4 tRNA(GGC) + 4 tRNA(GGG) + 7 tRNA(GGU) + 3 tRNA(GUA) + 3 tRNA(GUC) + 3 tRNA(GUG) + 9 tRNA(GUU) + 10 tRNA(UAC) + 7 tRNA(UAU) + tRNA(UCA) + 3 tRNA(UCC) + 2 tRNA(UCG) + 2 tRNA(UCU) + 6 tRNA(UGG) + 5 tRNA(UUA) + 14 tRNA(UUC) + 13 tRNA(UUG) + 17 tRNA(UUU) + 2 tRNA(ACG) + tRNA(AGG) + tRNA(AGU) + 4 tRNA(CCG) + tRNA(CGC) + tRNA(CGG) + 2 tRNA(GGA) + tRNA(UGU) + YDR297W_peptide  (cytoplasm)
   Genes: Ribosome